Reactions with no subsystem in Shewanella baltica (strain OS155 / ATCC BAA-1091) (part 6 of 6)
Subsystem of Path2Models BMID000000141634, a genome-scale metabolic model of Shewanella baltica (strain OS155 / ATCC BAA-1091). It holds 845 reactions and 582 genes.

707. MNXR62358_i, EC 3.4.16.4
   H(+) + a peptidoglycan with D,D cross-link (E. faecium) + 4 D-alanine zwitterion + Undecaprenyl diphosphate <=> 2 a peptidoglycan dimer (E. faeciums) + 3 H2O  (intracellular)
   Genes: MetaCyc_GCTA_2117_MONOMER or MetaCyc_GCTA_3385_MONOMER

708. MNXR62357_i, EC 2.4.1.129
   H(+) + a peptidoglycan dimer (E. faeciums) + Undecaprenyl diphosphate <=> 2 N-acetylmuramoyl-L-alanyl-D-isoglutaminyl-N-(β-D-asparaginyl)-L-lysyl-D-alanyl-D-alanine-diphosphoundecaprenyl-N-acetylglucosamine  (intracellular)
   Genes: MetaCyc_GCTA_403_MONOMER or MetaCyc_GCTA_601_MONOMER or MetaCyc_GCTA_3381_MONOMER

709. MNXR62348_i, EC 3.4.16.4
   a peptidoglycan dimer (meso-diaminopimelate containing) + 2 H2O <=> a peptidoglycan with D,D cross-links (meso-diaminopimelate containing) + 2 D-alanine zwitterion + Undecaprenyl diphosphate  (intracellular)
   Genes: MetaCyc_GCTA_2117_MONOMER or MetaCyc_GCTA_3385_MONOMER

710. MNXR61525_i, EC 2.4.1.129
   undecaprenyldiphosphonato-N-acetyl-(N-acetylglucosaminyl)muramoyl-L-alanyl-gamma-D-glutamyl-L-lysyl-D-alanyl-D-alanine + peptidoglycan <=> peptidoglycan + Undecaprenyl diphosphate  (intracellular)
   Genes: MetaCyc_GCTA_403_MONOMER or MetaCyc_GCTA_601_MONOMER or MetaCyc_GCTA_3381_MONOMER

711. MNXR62355_i, EC 2.4.1.129
   H(+) + a peptidoglycan dimer (tetrapeptide) + Undecaprenyl diphosphate <=> 2 N-acetylmuramoyl-L-alanyl-D-isoglutaminyl-N-(β-D-asparaginyl)-L-lysyl-D-alanine-diphosphoundecaprenyl-N-acetylglucosamine  (intracellular)
   Genes: MetaCyc_GCTA_403_MONOMER or MetaCyc_GCTA_601_MONOMER or MetaCyc_GCTA_3381_MONOMER

712. MNXR63920_i, EC 2.4.1.129
   H(+) + a peptidoglycan dimer (meso-diaminopimelate containing) + Undecaprenyl diphosphate <=> 2 N-acetylmuramoyl-L-alanyl-D-glutamyl-meso-2,6-diaminopimelyl-D-alanyl-D-alanine-diphosphoundecaprenyl-N-acetylglucosamine  (intracellular)
   Genes: MetaCyc_GCTA_3520_MONOMER or MetaCyc_GCTA_403_MONOMER or MetaCyc_GCTA_601_MONOMER or MetaCyc_GCTA_3381_MONOMER

713. MNXR20038_i, EC 5.3.4.1
   a protein with correct disulfide bonds <=> a protein with incorrect disulfide bonds  (intracellular)
   Genes: MetaCyc_GCTA_3263_MONOMER

714. MNXR20822_i, EC 2.3.1.-
   a (R)-3-hydroxycerotoyl-[acp] <=> a trans-hexacos-2-enoyl-[acp] + H2O  (intracellular)

715. MNXR22022_i, EC 3.1.1.1
   H2O + benzyl-6-hydroxy-2-cyclohexene-on-oyl <=> H(+) + benzyl alcohol + 6-hydroxy-2-cyclohexen-one-carboxylate  (intracellular)
   Genes: MetaCyc_GCTA_2650_MONOMER or MetaCyc_GCTA_2653_MONOMER or MetaCyc_GCTA_2470_MONOMER

716. MNXR22021_i, EC 3.1.1.1
   H2O + salicyl-6-hydroxy-2-cyclohexene-on-oyl <=> H(+) + salicyl alcohol + 6-hydroxy-2-cyclohexen-one-carboxylate  (intracellular)
   Genes: MetaCyc_GCTA_2650_MONOMER or MetaCyc_GCTA_2653_MONOMER or MetaCyc_GCTA_2470_MONOMER

717. MNXR24194_i, EC 5.99.1.-
   a DNA segment <=> a DNA segment in reverse orientation  (intracellular)
   Genes: MetaCyc_GCTA_3214_MONOMER

718. MNXR21330_i, EC 4.2.1.17
   H2O + 4-coumaroyl-CoA <=> 3-(4-hydroxyphenyl)-3-hydroxy-propionyl-CoA  (intracellular)
   Genes: MetaCyc_GCTA_1525_MONOMER or MetaCyc_GCTA_2916_MONOMER or MetaCyc_GCTA_3694_MONOMER or MetaCyc_GCTA_547_MONOMER or MetaCyc_GCTA_1524_MONOMER

719. MNXR63871_i
   ADP + single-stranded DNA + phosphate <=> a supercoiled duplex DNA + ATP  (intracellular)
   Genes: MetaCyc_GCTA_353_MONOMER or MetaCyc_GCTA_391_MONOMER or MetaCyc_GCTA_1658_MONOMER or MetaCyc_GCTA_2136_MONOMER or MetaCyc_GCTA_2476_MONOMER or MetaCyc_GCTA_3750_MONOMER or MetaCyc_GCTA_4056_MONOMER or MetaCyc_GCTA_4482_MONOMER

720. MNXR24206_i, EC 2.7.7.-
   an insertion sequence element IS30 <=> an insertion sequence IS30 with integrated transposon  (intracellular)
   Genes: MetaCyc_GCTA_4681_MONOMER or MetaCyc_GCTA_1408_MONOMER or MetaCyc_GCTA_3241_MONOMER or MetaCyc_GCTA_4420_MONOMER

721. MNXR62102_i, EC 2.5.1.17
   ATP + cob(I)yrinate a,c-diamide <=> adenosylcob(III)yrinate a,c-diamide + triphosphate(4-)  (intracellular)
   Genes: MetaCyc_GCTA_3467_MONOMER

722. MNXR62415_i, EC 3.2.1.52
   H2O + an N-acetyl-D-galactosalaminyl-[glycoprotein] <=> Polysaccharide + N-acetyl-beta-D-galactosamine  (intracellular)
   Genes: MetaCyc_GCTA_1431_MONOMER or MetaCyc_GCTA_2468_MONOMER

723. MNXR1986_i, EC 3.1.2.2, 3.1.2.20
   H2O + myristoyl-CoA(4-) <=> H(+) + CoA + myristate  (intracellular)
   Genes: MetaCyc_GCTA_2904_MONOMER

724. MNXR61712_i, EC 3.2.1.52
   an N-acetyl-β-D-hexosaminide + H2O <=> an N-acetyl-β-D-hexosamine + A  (intracellular)
   Genes: MetaCyc_GCTA_1431_MONOMER or MetaCyc_GCTA_2468_MONOMER

725. MNXR37344_i, EC 3.1.3.25
   H2O + myo-inositol monophosphate <=> myo-inositol + phosphate  (intracellular)
   Genes: MetaCyc_GCTA_2453_MONOMER

726. MNXR58022_i, EC 3.1.3.25
   H2O + 1D-myo-inositol 6-phosphate(2-) <=> myo-inositol + phosphate  (intracellular)

727. MNXR62244_i, EC 3.1.3.25
   myo-inositol + phosphate <=> 1D-myo-inositol (5)-monophosphate + H2O  (intracellular)

728. MNXR63326_i
   H2O + 1D-myo-inositol (2) monophosphate <=> myo-inositol + phosphate  (intracellular)

729. MNXR14470_i, EC 3.2.1.-, 3.2.1.20, 3.2.1.3
   H2O + nigerose <=> 2 alpha-D-glucose  (intracellular)
   Genes: MetaCyc_GCTA_3050_MONOMER

730. MNXR61972_i, EC 2.4.1.21
   ADP + alpha-D-glucose <=> ADP-D-glucose + alpha-D-glucose  (intracellular)
   Genes: MetaCyc_GCTA_1361_MONOMER

731. MNXR63885_i, EC 2.4.1.1
   phosphate + alpha-D-glucose <=> alpha-D-glucose 1-phosphate(2-) + alpha-D-glucose  (intracellular)
   Genes: MetaCyc_GCTA_1359_MONOMER

732. MNXR61970_i, EC 2.4.1.18
   alpha-D-glucose <=> glycogen  (intracellular)
   Genes: MetaCyc_GCTA_1357_MONOMER

733. MNXR61973_i, EC 2.4.1.1
   limit dextrin + alpha-D-glucose 1-phosphate(2-) <=> glycogen + phosphate  (intracellular)
   Genes: MetaCyc_GCTA_1359_MONOMER

734. MNXR63227_i, EC 3.2.1.68
   H2O + glycogen <=> linear maltodextrin  (intracellular)
   Genes: MetaCyc_GCTA_1358_MONOMER

735. MNXR61837_i, EC 5.4.99.15
   linear maltodextrin <=> a maltooligosyl-trehalose  (intracellular)

736. MNXR61690_i, EC 3.2.1.141
   alpha,alpha-trehalose + linear maltodextrin <=> a maltooligosyl-trehalose  (intracellular)
   Genes: MetaCyc_GCTA_2339_MONOMER

737. 1,4-alpha-D-Glucan:orthophosphate alpha-D-glucosyltransferase (MNXR59286_i), EC 2.4.1.1
   linear maltodextrin + phosphate <=> linear maltodextrin + alpha-D-glucose 1-phosphate(2-)  (intracellular)
   Genes: MetaCyc_GCTA_1359_MONOMER

738. MNXR62566_i, EC 2.4.1.25
   linear maltodextrin + alpha-D-glucose <=> linear maltodextrin + beta-maltose  (intracellular)
   Genes: MetaCyc_GCTA_1356_MONOMER

739. MNXR62565_i, EC 3.2.1.-
   starch + H2O <=> D-glucopyranose + linear maltodextrin + beta-maltose  (intracellular)
   Genes: MetaCyc_GCTA_2339_MONOMER

740. MNXR39730_i, EC 2.4.1.25
   beta-D-glucose + alpha-maltotetraose <=> alpha-maltotriose + beta-maltose  (intracellular)
   Genes: MetaCyc_GCTA_1356_MONOMER

741. MNXR39720_i, EC 3.2.1.20
   H2O + alpha-maltotriose <=> beta-maltose + alpha-D-glucose  (intracellular)
   Genes: MetaCyc_GCTA_4620_MONOMER

742. MNXR61672_i, EC 3.2.1.1
   starch + H2O <=> glucose + beta-maltose  (intracellular)
   Genes: MetaCyc_GCTA_2339_MONOMER

743. MNXR63373_i, EC 2.4.1.18
   alpha-D-glucose <=> starch  (intracellular)
   Genes: MetaCyc_GCTA_1357_MONOMER

744. MNXR22478_i, EC 3.2.1.1
   starch + H2O <=> a large-branched glucan  (intracellular)
   Genes: MetaCyc_GCTA_2339_MONOMER

745. MNXR22483_i, EC 2.4.1.25
   a long-linear glucan + alpha-D-glucose <=> a short glucan  (intracellular)
   Genes: MetaCyc_GCTA_1356_MONOMER

746. MNXR22480_i, EC 3.2.1.1
   H2O + a long-linear glucan <=> a short glucan  (intracellular)
   Genes: MetaCyc_GCTA_2339_MONOMER

747. MNXR61734_i, EC 3.2.1.1, 3.2.1.98
   H2O + alpha-D-glucose <=> alpha-maltohexaose + alpha-D-glucose  (intracellular)
   Genes: MetaCyc_GCTA_2339_MONOMER

748. MNXR61869_i, EC 3.2.1.1
   H2O + alpha-D-glucose <=> alpha-maltopentaose + alpha-D-glucose  (intracellular)
   Genes: MetaCyc_GCTA_2339_MONOMER

749. MNXR39737_i, EC 2.4.1.1
   alpha-maltotriose + alpha-D-glucose 1-phosphate(2-) <=> alpha-maltotetraose + phosphate  (intracellular)
   Genes: MetaCyc_GCTA_1359_MONOMER

750. MNXR37145_i, EC 2.4.1.1
   alpha-maltotetraose + alpha-D-glucose 1-phosphate(2-) <=> glycogen + phosphate  (intracellular)
   Genes: MetaCyc_GCTA_1359_MONOMER

751. MNXR22897_i, EC 2.4.1.18
   glycogen <=> a glucosylated glycogenin  (intracellular)

752. MNXR19760_i, EC 3.2.1.3
   H2O + glycogen <=> beta-D-glucose + glycogen  (intracellular)
   Genes: MetaCyc_GCTA_2400_MONOMER or MetaCyc_GCTA_2401_MONOMER

753. MNXR23576_i, EC 3.2.1.3
   H2O + a debranched limit dextrin <=> beta-D-glucose  (intracellular)
   Genes: MetaCyc_GCTA_2400_MONOMER or MetaCyc_GCTA_2401_MONOMER

754. MNXR63103_i, EC 3.2.1.21
   H2O + linustatin <=> beta-D-glucose + linamarin  (intracellular)
   Genes: MetaCyc_GCTA_1155_MONOMER or MetaCyc_GCTA_1157_MONOMER

755. MNXR19762_i, EC 3.2.1.33
   beta-D-glucose + a debranched limit dextrin <=> a limit dextrin with short branches + H2O  (intracellular)

756. MNXR63669_i, EC 2.4.1.25
   limit dextrin <=> a limit dextrin with short branches  (intracellular)
   Genes: MetaCyc_GCTA_1356_MONOMER

757. MNXR63102_i, EC 3.2.1.21
   H2O + (R)-4-hydroxymandelonitrile beta-D-glucoside <=> beta-D-glucose + hydrogen cyanide + 4-hydroxybenzaldehyde  (intracellular)
   Genes: MetaCyc_GCTA_1155_MONOMER or MetaCyc_GCTA_1157_MONOMER

758. cellobiose glucohydrolase (MNXR10073_i), EC 3.2.1.108, 3.2.1.21, 3.2.1.74
   2 beta-D-glucose <=> beta-cellobiose + H2O  (intracellular)
   Genes: MetaCyc_GCTA_1155_MONOMER or MetaCyc_GCTA_1157_MONOMER

759. MNXR49061_i, EC 3.2.1.21
   beta-D-glucose + a non glucosylated glucose acceptor <=> beta-D-glucoside + H2O  (intracellular)
   Genes: MetaCyc_GCTA_1155_MONOMER or MetaCyc_GCTA_1157_MONOMER

760. MNXR23025_i, EC 3.2.1.21
   H2O + cis-beta-D-glucosyl-2-hydroxycinnamate <=> beta-D-glucose + cis-2-coumarate  (intracellular)
   Genes: MetaCyc_GCTA_1155_MONOMER or MetaCyc_GCTA_1157_MONOMER

761. MNXR63104_i, EC 3.2.1.21
   H2O + neolinustatin <=> beta-D-glucose + lotaustralin  (intracellular)
   Genes: MetaCyc_GCTA_1155_MONOMER or MetaCyc_GCTA_1157_MONOMER

762. MNXR63884_i, EC 3.2.1.33
   H2O + limit dextrin <=> alpha-maltotetraose + a debranched limit dextrin  (intracellular)
   Genes: MetaCyc_GCTA_1358_MONOMER

763. MNXR37839_i, EC 2.4.1.1
   alpha-D-glucose 1-phosphate(2-) <=> a debranched limit dextrin + phosphate  (intracellular)
   Genes: MetaCyc_GCTA_1359_MONOMER

764. MNXR62592_i, EC 2.4.1.25
   alpha-maltotriose + glucan <=> D-glucopyranose + glucan  (intracellular)
   Genes: MetaCyc_GCTA_1356_MONOMER

765. MNXR37629_i, EC 2.4.1.1
   a long-linear glucan + phosphate <=> a long-linear glucan + alpha-D-glucose 1-phosphate(2-)  (intracellular)
   Genes: MetaCyc_GCTA_1359_MONOMER

766. MNXR37560_i, EC 2.4.1.1
   a linear malto-oligosaccharide + phosphate <=> a linear malto-oligosaccharide + alpha-D-glucose 1-phosphate(2-)  (intracellular)
   Genes: MetaCyc_GCTA_1359_MONOMER

767. MNXR37313_i
   beta-D-glucose 1-phosphate(2-) <=> alpha-D-glucose 1-phosphate(2-)  (intracellular)

768. MNXR49662_i, EC 3.2.1.4
   cellodextrin <=> cellulose + H2O  (intracellular)
   Genes: MetaCyc_GCTA_2218_MONOMER or MetaCyc_GCTA_3050_MONOMER

769. ATP:1,6-anhydro-N-acetylmuramate 6-phosphotransferase (MNXR726_i), EC 2.7.1.170
   H2O + 1,6-anhydro-N-acetyl-beta-muramate + ATP <=> H(+) + N-acetyl-beta-muramate 6-phosphate + ADP  (intracellular)
   Genes: MetaCyc_GCTA_1193_MONOMER

770. Adenosine 3',5'-bisphosphate 3'-phosphohydrolase (MNXR965_i), EC 3.1.3.7
   H2O + adenosine 3',5'-bisphosphate <=> AMP + phosphate  (intracellular)
   Genes: MetaCyc_GCTA_1500_MONOMER or MetaCyc_GCTA_4318_MONOMER

771. MNXR24544_i, EC 2.3.1.-
   a (R)-3-hydroxylignoceroyl-[acp] <=> a trans-tetracos-2-enoyl-[acp] + H2O  (intracellular)

772. MNXR24494_i, EC 2.3.1.-
   a (R)-3-hydroxyarachidoyl-[acp] <=> a trans-eicos-2-enoyl-[acp] + H2O  (intracellular)

773. MNXR20037_i, EC 5.3.3.14
   a cis-Δ3-decenoyl-[acp] <=> a trans-Δ2-decenoyl-[acp]  (intracellular)

774. MNXR1985_i, EC 2.3.1.16, 3.1.2.2, 3.1.2.20
   H2O + lauroyl-CoA(4-) <=> H(+) + CoA + laurate  (intracellular)

775. MNXR62226_i, EC 4.1.2.25
   glycolaldehyde + 2-amino-6-(hydroxymethyl)-7,8-dihydropteridin-4-ol <=> 7,8-dihydromonapterin  (intracellular)
   Genes: MetaCyc_GCTA_1175_MONOMER

776. MNXR61487_i, EC 2.1.1.63
   a DNA containing 6-O-methylguanine + peptidyl-cysteine <=> DNA (without 6-O-methylguanine) + a protein-S-methyl-L-cysteine  (intracellular)
   Genes: MetaCyc_GCTA_2870_MONOMER

777. MNXR63873_i, EC 2.7.7.-
   single-stranded DNA <=> a short RNA Segment  (intracellular)
   Genes: MetaCyc_GCTA_1170_MONOMER

778. D-glycero-beta-D-manno-heptose-7-phosphate aldose-ketose-isomerase (MNXR19002_i), EC 5.3.1.28
   sedoheptulose 7-phosphate(2-) <=> D-glycero-D-manno-heptose 7-phosphate  (intracellular)
   Genes: MetaCyc_GCTA_4220_MONOMER

779. MNXR58824_i, EC 2.7.1.167
   H(+) + D-glycero-beta-D-manno-heptose 1,7-bisphosphate + ADP <=> D-glycero-D-manno-heptose 7-phosphate + ATP  (intracellular)
   Genes: MetaCyc_GCTA_3530_MONOMER

780. MNXR63918_i, EC 3.1.2.-
   H2O + 3-trans,5-cis-tetradecadienoyl-CoA <=> H(+) + CoA + 3-trans,5-cis-tetradecadienoate  (intracellular)

781. MNXR62124_i
   (S)-4,5-dihydroxypentane-2,3-dione <=> (2R,4S)-2-methyl-2,4-dihydroxydihydrofuran-3-one  (intracellular)

782. MNXR62125_i
   H2O + (2R,4S)-2-methyl-2,4-dihydroxydihydrofuran-3-one <=> (2R,4S)-2-methyltetrahydrofuran-2,3,3,4-tetrol  (intracellular)

783. MNXR63919_i
   3-trans,5-cis-tetradecadienoyl-CoA <=> 2-trans,5-cis-tetradecadienoyl-CoA  (intracellular)

784. MNXR24269_i
   H2O + 2-trans,5-cis-tetradecadienoyl-CoA <=> 3-hydroxy-5-cis-tetradecenoyl-CoA  (intracellular)
   Genes: MetaCyc_GCTA_1525_MONOMER or MetaCyc_GCTA_2916_MONOMER or MetaCyc_GCTA_3694_MONOMER

785. RXN-14006
   S-methyl-5-thio-D-ribulose 1-phosphate(2-) <=> 1-methylthio-xylulose 5-phosphate: C6H11O7PS  (intracellular)

786. MNXR20666_i, EC 3.1.3.48
   H2O + a protein-L-tyrosine phosphate <=> a [protein]-L-tyrosine + phosphate  (intracellular)
   Genes: MetaCyc_GCTA_1891_MONOMER or MetaCyc_GCTA_2868_MONOMER

787. MNXR63859_i, EC 3.1.11.5
   double-stranded DNA <=> a 5'-phosphooligonucleotide  (intracellular)
   Genes: MetaCyc_GCTA_2330_MONOMER or MetaCyc_GCTA_2331_MONOMER or MetaCyc_GCTA_2332_MONOMER

788. MNXR61645_i, EC 3.1.21.1
   double-stranded DNA <=> a 5' phosphodinucleotide + a 5'-phosphooligonucleotide  (intracellular)
   Genes: MetaCyc_GCTA_3636_MONOMER

789. MNXR62606_i, EC 3.1.1.29
   H2O + Asn-tRNA(Asn) <=> 2 H(+) + L-asparagine zwitterion + tRNA(Asn)  (intracellular)
   Genes: MetaCyc_GCTA_3364_MONOMER

790. MNXR20312_i
   a protein with oxidized disulfide bonds <=> a protein with reduced sulfide groups  (intracellular)
   Genes: MetaCyc_GCTA_2797_MONOMER

791. 2-Deoxy-D-glucose 6-phosphate phosphohydrolase (MNXR33149_i), EC 3.1.3.68
   H2O + 2-deoxy-D-glucose 6-phosphate <=> phosphate + 2-deoxy-D-glucose  (intracellular)
   Genes: MetaCyc_GCTA_4021_MONOMER

792. MNXR24217_i, EC 3.2.1.-
   a peptidoglycan polymer <=> a peptidoglycan polymer with GlcNAc end + a peptidoglycan polymer with 1,6-anhydromuropeptide end  (intracellular)
   Genes: MetaCyc_GCTA_1907_MONOMER or MetaCyc_GCTA_2657_MONOMER

793. MNXR20567_i, EC 2.7.1.59
   H(+) + N-acetyl-D-glucosamine 6-phosphate + ADP <=> N-acetyl-beta-D-glucosamine + ATP  (intracellular)
   Genes: MetaCyc_GCTA_1108_MONOMER

794. MNXR63890_i, EC 3.2.1.52
   N-acetyl-beta-D-glucosamine + 1,6-anhydro-N-acetyl-beta-muramate <=> N-acetyl-β-D-glucosamine(anhydrous)-N-acetylmuramate + H2O  (intracellular)
   Genes: MetaCyc_GCTA_1431_MONOMER or MetaCyc_GCTA_2468_MONOMER

795. MNXR24228_i, EC 3.5.1.28
   GlcNAc-1,6-anhMurNAc-L-Ala-γ-D-Glu-DAP-D-Ala + H2O <=> N-acetyl-β-D-glucosamine(anhydrous)-N-acetylmuramate + L-alanyl-gamma-D-glutamyl-meso-diaminopimelate-D-alanine  (intracellular)
   Genes: MetaCyc_GCTA_4031_MONOMER or MetaCyc_GCTA_573_MONOMER

796. MNXR19906_i, EC 3.4.21.88
   cleaved repressor LexA <=> repressor LexA  (intracellular)
   Genes: MetaCyc_GCTA_159_MONOMER

797. MNXR24139_i, EC 3.2.2.23
   an AP(apurinic or apyrimidinic) site created by glycosylic bond cleavage <=> a damaged DNA (purine or pyrimidine)  (intracellular)
   Genes: MetaCyc_GCTA_78_MONOMER

798. MNXR22554_i, EC 3.5.3.1
   H(+) + urea + L-canaline <=> L-canavanine + H2O  (intracellular)
   Genes: MetaCyc_GCTA_4006_MONOMER

799. MNXR19655_i, EC 3.1.22.4
   DNA combined with exogenous DNA to form a recombinational junction <=> resolution of recombinational junction formation of two intact strands  (intracellular)
   Genes: MetaCyc_GCTA_2079_MONOMER or MetaCyc_GCTA_2081_MONOMER

800. MNXR20475_i, EC 2.7.1.95
   H(+) + a kanamycin-3-phosphate + ADP <=> kanamycins + ATP  (intracellular)
   Genes: MetaCyc_GCTA_365_MONOMER or MetaCyc_GCTA_999_MONOMER or MetaCyc_GCTA_1842_MONOMER

801. MNXR2316_i, EC 6.3.3.2
   (6R)-5,10-methenyltetrahydrofolate + ADP + phosphate <=> (6S)-5-formyltetrahydrofolate(2-) + ATP  (intracellular)
   Genes: MetaCyc_GCTA_630_MONOMER

802. MNXR21736_i, EC 1.11.1.19
   4 H(+) + phthalate(2-) + 2,2'-disulfonyl azobenzene + 3-[(4-amino-6-chloro-1,3,5-triazin-2-yl)amino]benzenesulfonate <=> Reactive Blue 5 + hydrogen peroxide  (intracellular)
   Genes: MetaCyc_GCTA_623_MONOMER

803. MNXR24190_i, EC 6.5.1.-
   a 3' half-tRNA molecule with a hydroxyl on its 5' end <=> a ligated tRNA  (intracellular)
   Genes: MetaCyc_GCTA_598_MONOMER

804. 3-cis-Dodecenoyl-CoA delta3-cis-delta2-trans-isomerase (MNXR9719_i), EC 5.3.3.8
   trans-dodec-2-enoyl-CoA(4-) <=> cis-dodec-3-enoyl-CoA(4-)  (intracellular)
   Genes: MetaCyc_GCTA_21_MONOMER

805. MNXR62615_i, EC 5.3.3.8
   4 H(+) + a trans2,cis-5-dienoyl-CoA <=> a trans3,cis-5-dienoyl-CoA  (intracellular)
   Genes: MetaCyc_GCTA_21_MONOMER

806. MNXR24216_i, EC 3.2.2.20
   3-methyladenine + a DNA containing a purinic site <=> a DNA with alkylated adenine + H2O  (intracellular)
   Genes: MetaCyc_GCTA_14_MONOMER

807. MNXR56429_i, EC 3.1.3.3
   H(+) + serine zwitterion + phosphate <=> H(+) + O-phosphonatooxyserine(2-) + H2O  (intracellular)
   Genes: MetaCyc_GCTA_3319_MONOMER

808. MNXR8754_i, EC 5.1.3.3, 5.1.3.-
   beta-D-galactose <=> alpha-D-galactose  (intracellular)
   Genes: MetaCyc_GCTA_1754_MONOMER or MetaCyc_GCTA_3841_MONOMER

809. MNXR20373_i, EC 2.7.1.6
   H(+) + alpha-D-galactose 1-phosphate(2-) + ADP <=> ATP + alpha-D-galactose  (intracellular)
   Genes: MetaCyc_GCTA_3840_MONOMER

810. MNXR9339_i, EC 3.1.3.73
   H2O + adenosylcobalamin 5'-phosphate <=> adenosylcobalamin + phosphate  (intracellular)
   Genes: MetaCyc_GCTA_3474_MONOMER

811. MNXR62919_i, EC 3.1.3.27
   H2O + phosphatidylglycerophosphate (1-octadecenoyl(9Z), 2-palmitoyl) <=> phosphate + 1-18:1-2-16:0-phosphatidylglycerol  (intracellular)
   Genes: MetaCyc_GCTA_3251_MONOMER

812. D-arabinose-5-phosphate aldose-ketose-isomerase (MNXR300_i), EC 5.3.1.13
   D-arabinose 5-phosphate <=> D-ribulose 5-phosphate(2-)  (intracellular)
   Genes: MetaCyc_GCTA_3775_MONOMER

813. MNXR24324_i, EC 3.1.13.1
   AMP + RNase II substrate with no poly-A tail <=> RNase II poly-A substrate mRNA  (intracellular)
   Genes: MetaCyc_GCTA_1739_MONOMER or MetaCyc_GCTA_1768_MONOMER or MetaCyc_GCTA_3930_MONOMER or MetaCyc_GCTA_3759_MONOMER

814. MNXR37688_i, EC 6.2.1.26
   ADP + phosphate + 4-(2'-carboxyphenyl)-4-oxobutyryl-CoA <=> CoA + 2-succinatobenzoate + ATP  (intracellular)
   Genes: MetaCyc_GCTA_178_MONOMER

815. MNXR61838_i, EC 5.99.1.3
   ATP + double-stranded DNA <=> a negatively supercoiled DNA + ADP + phosphate  (intracellular)
   Genes: MetaCyc_GCTA_2101_MONOMER or MetaCyc_GCTA_4_MONOMER or MetaCyc_GCTA_3685_MONOMER

816. MNXR20040_i, EC 5.99.1.2
   a negatively supercoiled DNA <=> a relaxed DNA  (intracellular)
   Genes: MetaCyc_GCTA_3683_MONOMER or MetaCyc_GCTA_2548_MONOMER or MetaCyc_GCTA_2807_MONOMER or MetaCyc_GCTA_4662_MONOMER

817. MNXR24096_i, EC 1.14.13.105
   H(+) + 3-isopropenyl-6-oxoheptanoate <=> 7-hydroxy-4-isopropenyl-7-methyloxepan-2-one  (intracellular)

818. MNXR61951_i, EC 2.4.1.-
   H(+) + dTDP + alpha-D-FucNAc4-(1->4)-beta-D-ManNAcA-(1->4)-D-GlcNAc-undecaprenyl diphosphate <=> beta-D-ManNAcA-(1->4)-alpha-D-GlcNAc-1-diphospho-ditrans,octacis-undecaprenol + dTDP-4-acetamido-4,6-dideoxy-D-galactose  (intracellular)

819. MNXR20792_i
   (S)-4,5-dihydroxypentane-2,3-dione <=> (2S,4S)-2-methyl-2,4-dihydroxydihydrofuran-3-one  (intracellular)

820. MNXR20794_i
   H2O + (2S,4S)-2-methyl-2,4-dihydroxydihydrofuran-3-one <=> (2S,4S)-2-methyl-2,3,3,4-tetrahydroxytetrahydrofuran  (intracellular)

821. MNXR63184_i
   2-acylglycerol <=> a monoacylglycerol  (intracellular)

822. MNXR63002_i
   2-Hydroxy-2,4-pentadienoate <=> (3Z)-2-oxopent-3-enoate  (intracellular)

823. beta-Lactamhydrolase (MNXR37040_i), EC 3.5.2.6
   beta-lactam + H2O <=> a substituted β-amino acid  (intracellular)
   Genes: MetaCyc_GCTA_2125_MONOMER or MetaCyc_GCTA_3633_MONOMER

824. MNXR22398_i
   2,3-diketogulonate <=> 2-carboxy-L-xylonolactone  (intracellular)

825. MNXR22399_i
   H2O + 2-carboxy-L-xylonolactone <=> H(+) + 2-carboxy-L-threo-pentonate  (intracellular)

826. MNXR22400_i
   cyclic- 3,4-O-oxalyl-L-threonate <=> cyclic-2,3-O-oxalyl-L-threonate  (intracellular)

827. MNXR22310_i, EC 5.3.3.1
   cholest-4-en-3-one <=> cholest-5-en-3-one  (intracellular)
   Genes: MetaCyc_GCTA_1578_MONOMER

828. RXN-14026
   CMP + H2O <=> cytidine + phosphate  (intracellular)

829. MNXR20621_i, EC 1.11.1.7
   2 H2O + 2 a phenoxyl radical of a phenolic donor <=> a phenolic donor + hydrogen peroxide  (intracellular)
   Genes: MetaCyc_GCTA_2607_MONOMER

830. MNXR61689_i, EC 3.2.1.14
   H2O + chitin <=> chitodextrin  (intracellular)
   Genes: MetaCyc_GCTA_2543_MONOMER or MetaCyc_GCTA_3172_MONOMER

831. MNXR62643_i, EC 3.2.1.14
   H2O + chitodextrin <=> N,N'-diacetylchitobiose  (intracellular)
   Genes: MetaCyc_GCTA_2543_MONOMER or MetaCyc_GCTA_3172_MONOMER

832. MNXR62645_i, EC 3.2.1.52
   H2O + beta-D-GlcpNAc-(1->4)-beta-D-GlcpNAc-(1->4)-beta-D-GlcpNAc <=> N-acetyl-D-glucosamine + N,N'-diacetylchitobiose  (intracellular)
   Genes: MetaCyc_GCTA_1431_MONOMER or MetaCyc_GCTA_2468_MONOMER

833. MNXR62644_i, EC 3.2.1.14
   H2O + chitodextrin <=> beta-D-GlcpNAc-(1->4)-beta-D-GlcpNAc-(1->4)-beta-D-GlcpNAc  (intracellular)
   Genes: MetaCyc_GCTA_2543_MONOMER or MetaCyc_GCTA_3172_MONOMER

834. MNXR61929_i, EC 4.1.99.3
   cyclobutadipyrimidine <=> DNA-Adjacent-Pyrimidines  (intracellular)
   Genes: MetaCyc_GCTA_3144_MONOMER

835. MNXR49853_i, EC 3.4.-.-
   H2O + peptidoglycan D-alanyl-DAP crosslink <=> peptidoglycan tetrapeptide, glycan chain 1 + peptidoglycan tetrapeptide, glycan chain 2  (intracellular)
   Genes: MetaCyc_GCTA_3493_MONOMER

836. MNXR11325_i, EC 2.7.8.26
   H(+) + GMP(3-) + adenosylcobalamin 5'-phosphate <=> adenosylcobinamide-GDP + alpha-ribazole 5'-phosphate(2-)  (intracellular)
   Genes: MetaCyc_GCTA_3470_MONOMER

837. MNXR22368_i, EC 5.3.3.1
   3-oxo-24-ethyl-cholest-5-ene <=> 3-oxo-24-ethyl-cholest-4-ene  (intracellular)

838. MNXR20028_i, EC 4.2.99.18
   a 3'-terminal unsaturated sugar + a 5'-phosphopolynucleotide <=> a DNA containing abasic site  (intracellular)
   Genes: MetaCyc_GCTA_2317_MONOMER

839. MNXR49336_i, EC 5.2.1.8
   peptidylproline (ω = 180) <=> peptidylproline (ω = 0)  (intracellular)
   Genes: MetaCyc_GCTA_443_MONOMER or MetaCyc_GCTA_602_MONOMER or MetaCyc_GCTA_1080_MONOMER or MetaCyc_GCTA_1251_MONOMER or MetaCyc_GCTA_1625_MONOMER or MetaCyc_GCTA_1636_MONOMER or MetaCyc_GCTA_1677_MONOMER or MetaCyc_GCTA_2026_MONOMER or MetaCyc_GCTA_2656_MONOMER or MetaCyc_GCTA_3414_MONOMER

840. BIOMASS_REACTION
   glycine + L-tyrosine zwitterion + L-aspartate(1-) + L-lysinium(1+) + L-threonine zwitterion + L-isoleucine zwitterion + L-leucine zwitterion + L-valine zwitterion + L-argininium(1+) + L-asparagine zwitterion + glutamate(1-) + L-glutamine zwitterion + L-proline + L-histidine zwitterion + L-alanine zwitterion + L-serine + L-cysteine zwitterion + L-methionine zwitterion + L-phenylalanine + L-tryptophan zwitterion + AMP + GMP(3-) + CMP + UMP(2-) + dAMP + dGMP(2-) + dCMP(2-) + dTMP + glycogen + ATP => ADP + phosphate + biomass  (biomass)

841. MNXR20759_i, EC 5.3.2.5
   H(+) + 5-(methylsulfanyl)-2,3-dioxopentyl phosphate(2-) <=> 5-(methylsulfanyl)-2,3-dioxopentyl phosphate(2-)  (intracellular)
   Genes: MetaCyc_GCTA_4395_MONOMER

842. MNXR19827_i, EC 3.4.11.-, 3.4.11.2, 3.4.21.-
   polypeptide <=> 2 polypeptide  (intracellular)
   Genes: MetaCyc_GCTA_2498_MONOMER or MetaCyc_GCTA_3767_MONOMER

843. MNXR20651_i, EC 2.7.4.1
   ATP + long chain polyphosphate <=> long chain polyphosphate + ADP  (intracellular)
   Genes: MetaCyc_GCTA_1871_MONOMER

844. MNXR24798_i, EC 2.7.8.12
   a prenyl-P-P-GlcNAc-ManNAc-P-Gro-(P-Gro)n + CDP-glycerol(2-) <=> a prenyl-P-P-GlcNAc-ManNAc-P-Gro-(P-Gro)n + CMP  (intracellular)
   Genes: MetaCyc_GCTA_2372_MONOMER

845. MNXR63593_i, EC 1.11.1.7
   hydrogen peroxide + 2 Betanidin <=> betanidin quinone + 2 H2O + Betanidin  (intracellular)
   Genes: MetaCyc_GCTA_2607_MONOMER